Tyrosine metabolism in Paenibacillus polymyxa M1
Subsystem of Path2Models BMID000000142660, a genome-scale metabolic model of Paenibacillus polymyxa M1. It holds 4 reactions and 3 genes.
The model assigns no subsystems; reactions are grouped by the KEGG pathway of their KEGG reaction, so a group may be only a fragment of its pathway. Arrows are two-way because the pipeline did not curate directions.

1. 3,4-dihydroxyphenylethyleneglycol:NAD+ oxidoreductase (MNXR111_i), EC 1.1.1.1
   3,4-dihydroxyphenylethyleneglycol + NAD(+) <-> H(+) + NADH(2-) + 3,4-dihydroxymandelaldehyde  (intracellular)
   Genes: PPM_0308 or PPM_3064
   KEGG R04880

2. L-tyrosine:2-oxoglutarate aminotransferase (MNXR32524_i), EC 2.6.1.1, 2.6.1.5, 2.6.1.57, 2.6.1.9
   2-oxoglutarate + L-tyrosine zwitterion <-> 3-(4-hydroxyphenyl)pyruvate + L-glutamate  (intracellular)
   Genes: PPM_2924
   KEGG R00734

3. L-Tyrosine:oxygen oxidoreductase (deaminating) (MNXR14134_i), EC 1.4.3.2
   H(+) + H2O + dioxygen + L-tyrosine zwitterion <-> H(+) + NH4(+) + 3-(4-hydroxyphenyl)pyruvate + hydrogen peroxide  (intracellular)
   Genes: PPM_2924
   KEGG R00729

4. L-tyrosine:pyruvate aminotransferase (MNXR18726_i), EC 2.6.1.58
   pyruvate + L-tyrosine zwitterion <-> 3-(4-hydroxyphenyl)pyruvate + L-alanine zwitterion  (intracellular)
   Genes: PPM_2924
   KEGG R09254

Genes: PPM_0308, PPM_3064, PPM_2924